119857.297 (emmamglass/PATHGENN): Valine, leucine and isoleucine biosynthesis
Organism: Francisella tularensis subsp. holarctica
10 reactions and 7 genes.
The model file names no subsystems; reactions are grouped by the subsystem or pathway that their identifiers have in BiGG, VMH, KEGG or MetaCyc, so a group may be only a fragment of its pathway.
Identifiers like ftv:CH67_1250 are KEGG genes, often of other species, which seem to stand in for this genome's matching genes.

1. Acetolactate Synthase, EC 2.2.1.6
   Pyruvate + H+ + 2-Oxobutyrate ⇌ CO2 + 2-Aceto-2-hydroxybutanoate  (cytosol)
   Genes: ftv:CH67_1250 or ftu:FTT_0642 or ftn:FTN_1042

2. (S)-2-Aceto-2-hydroxybutanoate:NADP+ oxidoreductase (isomerizing), EC 1.1.1.86, 5.4.99.3
   2-Aceto-2-hydroxybutanoate ⇌ (R)-3-Hydroxy-3-methyl-2-oxopentanoate  (cytosol)
   Genes: ftl:FTL_0916

3. (R)-2,3-Dihydroxy-3-methylpentanoate:NADP+ oxidoreductase, EC 1.1.1.86
   NADP + 2,3-Dihydroxy-3-methylvalerate ⇌ NADPH + H+ + (R)-3-Hydroxy-3-methyl-2-oxopentanoate  (cytosol)
   Genes: ftl:FTL_0916

4. (S)-2-acetolactate pyruvate-lyase (carboxylating), EC 2.2.1.6, 4.1.3.18
   2 Pyruvate + H+ → CO2 + (2S)-2-hydroxy-2-methyl-3-oxobutanoate  (cytosol)
   Genes: ftv:CH67_1250 or ftu:FTT_0642 or ftn:FTN_1042

5. (R)-2,3-Dihydroxy-3-methylbutanoate:NADP+ oxidoreductase (isomerizing), EC 1.1.1.86
   NADPH + H+ + (2S)-2-hydroxy-2-methyl-3-oxobutanoate ⇌ NADP + (2R)-2,3-dihydroxy-3-methylbutanoate  (cytosol)
   Genes: ftl:FTL_0916

6. (R)-2,3-Dihydroxy-3-methylbutanoate hydro-lyase, EC 4.2.1.9
   (2R)-2,3-dihydroxy-3-methylbutanoate → H2O + 3-Methyl-2-oxobutanoate  (cytosol)
   Genes: ftw:FTW_1090

7. 2-Isopropylmalate Synthase, EC 2.3.3.13, 4.1.3.12
   H2O + Acetyl-CoA + 3-Methyl-2-oxobutanoate → 2-Isopropylmalate + CoA + H+  (cytosol)
   Genes: ftl:FTL_0130 or ftl:FTL_0129

8. (S)-2-Acetolactate methylmutase, EC 1.1.1.86, 5.4.99.3
   (2S)-2-hydroxy-2-methyl-3-oxobutanoate ⇌ 2-Oxo-3-hydroxyisovalerate  (cytosol)
   Genes: ftl:FTL_0916

9. (R)-2,3-Dihydroxy-3-methylbutanoate:NADP+ oxidoreductase, EC 1.1.1.86
   NADP + 2,3-Dihydroxy-isovalerate ⇌ NADPH + H+ + 2-Oxo-3-hydroxyisovalerate  (cytosol)
   Genes: ftl:FTL_0916

10. Dihydroxy-Acid Dehydratase, EC 4.2.1.9
   2,3-Dihydroxy-3-methylvalerate → 3MOP + H2O  (cytosol)
   Genes: ftw:FTW_1090